One subsystem of EMBL GEMs Acidovorax caeni R 24608, a genome-scale metabolic model of Acidovorax caeni R 24608: 13 reactions and 20 genes.
The model file names no subsystems; reactions are grouped by the subsystem or pathway that their identifiers have in BiGG, VMH, KEGG or MetaCyc, so a group may be only a fragment of its pathway.

1. Alanyl aminopeptidase (cys-gly), EC 3.4.13.18
   Cys-Gly + H2O -> L-Cysteine + Glycine  (cytosol)
   Genes: WP_054255014.1 or WP_054255068.1 or WP_054256586.1

2. Cysteine synthase  Thiosulfate, EC 2.5.1.47, 2.5.1.49, 4.2.99.8
   O-Acetyl-L-serine + Reduced thioredoxin + Thiosulfate <-> Acetate + L-Cysteine + H+ + Sulfite + Oxidized thioredoxin  (cytosol)
   Genes: WP_054257312.1

3. Cysteine Desulfhydrase, EC 4.4.1.8
   L-Cysteine + H2O -> Hydrogen sulfide + Ammonium + Pyruvate  (cytosol)
   Genes: WP_054255039.1 or WP_054257503.1

4. Cysteine synthase, EC 2.5.1.65
   O-Acetyl-L-serine + Hydrogen sulfide -> Acetate + L-Cysteine + H+  (cytosol)
   Genes: WP_054254960.1 or WP_054257169.1 or WP_054257312.1

5. Cysteine desulfurase
   L-Cysteine -> L-Alanine + Sulfur  (cytosol)
   Genes: WP_054255014.1

6. Cysteine synthase, EC 2.5.1.47, 2.5.1.65
   O-Acetyl-L-serine + Hydrogen sulfide -> Acetate + L-Cysteine  (cytosol)
   Genes: WP_054257312.1

7. Sulfate adenyltransferase, EC 2.7.7.4
   ATP + GTP + H2O + Sulfate -> Adenosine 5'-phosphosulfate + GDP + Phosphate + Diphosphate  (cytosol)
   Genes: WP_082366620.1

8. Adenylyl-sulfate kinase, EC 2.7.1.25
   Adenosine 5'-phosphosulfate + ATP -> ADP + H+ + 3'-Phosphoadenylyl sulfate  (cytosol)
   Genes: WP_054255104.1

9. Phosphoadenylyl-sulfate reductase (thioredoxin), EC 1.8.4.8
   3'-Phosphoadenylyl sulfate + Reduced thioredoxin -> 2 H+ + Adenosine 3',5'-bisphosphate + Sulfite + Oxidized thioredoxin  (cytosol)
   Genes: WP_054255216.1 or WP_054255366.1 or WP_054255648.1 or (WP_054255216.1 and WP_054255648.1) or (WP_054255366.1 and WP_054255648.1) or (WP_054255648.1 and WP_054256636.1)

10. 3',5'-bisphosphate nucleotidase, EC 3.1.3.7
   H2O + Adenosine 3',5'-bisphosphate -> AMP + Phosphate  (cytosol)
   Genes: WP_054256213.1

11. Phosphoadenylyl-sulfate reductase (glutaredoxin), EC 1.8.4.8
   Glutaredoxin (reduced) + 3'-Phosphoadenylyl sulfate -> Glutaredoxin (oxidized) + 2 H+ + Adenosine 3',5'-bisphosphate + Sulfite  (cytosol)
   Genes: WP_054254658.1 or WP_054255488.1 or WP_054255648.1 or (WP_054254658.1 and WP_054255648.1) or (WP_054255488.1 and WP_054255648.1)

12. Serine O-acetyltransferase, EC 2.3.1.30
   Acetyl-CoA + L-Serine <-> O-Acetyl-L-serine + CoA  (cytosol)
   Genes: WP_054255634.1 or WP_054257125.1

13. O-acetyl-L-serine sulfhydrylase, EC 2.5.1.47
   O-Acetyl-L-serine + Thiosulfate -> Acetate + S-Sulfo-L-cysteine  (cytosol)
   Genes: WP_054254960.1 or WP_054257312.1 or WP_054257556.1

Genes: WP_054255104.1, WP_054257312.1, WP_054255014.1, WP_054255068.1, WP_054256586.1, WP_054256213.1, WP_054255039.1, WP_054257503.1, WP_054254960.1, WP_054257169.1, WP_054255216.1, WP_054255366.1, WP_054255648.1, WP_054256636.1, WP_054254658.1, WP_054255488.1, WP_082366620.1, WP_054255634.1, WP_054257125.1, WP_054257556.1

Subsystem: Cysteine Metabolism